KBase model GCF_000759475.1: Histidine metabolism
Organism: Pantoea rwandensis
16 reactions and 17 genes.
The model file names no subsystems; reactions are grouped by the subsystem or pathway that their identifiers have in BiGG, VMH, KEGG or MetaCyc, so a group may be only a fragment of its pathway.

1. 5-Amino-2-oxopentanoate:2-oxoglutarate aminotransferase (rxn02320_c0), EC 2.6.1.9
   2-Oxoglutarate + L-histidinol-phosphate <-> L-Glutamate + imidazole acetol-phosphate  (cytosol)
   Genes: LH22_RS09525

2. N-Formyl-L-glutamate amidohydrolase (rxn00375_c0), EC 3.5.1.68
   H2O + N-Formyl-L-glutamate <-> L-Glutamate + Formate  (cytosol)
   Genes: LH22_RS15575

3. 1-(5-phospho-D-ribosyl)-ATP:diphosphate phospho-alpha-D-ribosyl-transferase (rxn00789_c0), EC 2.4.2.17
   ATP + PRPP -> PPi + H+ + Phosphoribosyl-ATP  (cytosol)
   Genes: LH22_RS09535

4. Phosphoribosyl-ATP pyrophosphohydrolase (rxn02834_c0), EC 3.6.1.31
   H2O + Phosphoribosyl-ATP -> PPi + 2 H+ + Phosphoribosyl-AMP  (cytosol)
   Genes: LH22_RS09500

5. 1-(5-phospho-D-ribosyl)-AMP 1,6-hydrolase (rxn02835_c0), EC 3.5.4.19
   H2O + Phosphoribosyl-AMP <-> phosphoribosylformiminoaicar-phosphate  (cytosol)
   Genes: LH22_RS09500

6. N-(5'-Phospho-D-ribosylformimino)-5-amino-1- (5''-phospho-D-ribosyl)-4-imidazolecarboxamide ketol-isomerase (rxn03175_c0), EC 5.3.1.16
   H+ + phosphoribosylformiminoaicar-phosphate <-> phosphoribulosylformimino-AICAR-phosphate  (cytosol)
   Genes: LH22_RS09510

7. Imidazole-glycerol-3-phosphate synthase (rxn03135_c0), EC 2.4.2.-, 4.1.3.-, 4.3.2.10
   L-Glutamine + phosphoribulosylformimino-AICAR-phosphate -> L-Glutamate + 2 H+ + D-erythro-imidazol-glycerol-phosphate + AICAR  (cytosol)
   Genes: LH22_RS09505 and LH22_RS09515

8. D-erythro-1-(Imidazol-4-yl)glycerol 3-phosphate hydro-lyase (rxn02473_c0), EC 4.2.1.19
   D-erythro-imidazol-glycerol-phosphate -> H2O + imidazole acetol-phosphate  (cytosol)
   Genes: LH22_RS09520

9. L-Histidinol-phosphate phosphohydrolase (rxn02160_c0), EC 3.1.3.15
   H2O + L-histidinol-phosphate -> Phosphate + L-Histidinol  (cytosol)
   Genes: LH22_RS09520

10. L-Histidinol:NAD+ oxidoreductase (rxn02159_c0), EC 1.1.1.23
   NAD + L-Histidinol <-> NADH + H+ + L-Histidinal  (cytosol)
   Genes: LH22_RS09530

11. L-Histidinal:NAD+ oxidoreductase (rxn00863_c0), EC 1.1.1.23
   H2O + NAD + L-Histidinal -> NADH + 2 H+ + L-Histidine  (cytosol)
   Genes: LH22_RS09530

12. L-histidine ammonia-lyase (urocanate-forming) (rxn00867_c0), EC 4.3.1.3
   L-Histidine -> NH3 + Urocanate  (cytosol)
   Genes: LH22_RS15550 and LH22_RS15600

13. 4,5-Dihydro-4-oxo-5-imidazolepropanoate hydro-lyase (rxn02085_c0), EC 4.2.1.49
   H+ + 4-Imidazolone-5-propanoate <-> H2O + Urocanate  (cytosol)
   Genes: LH22_RS15605

14. 4-imidazolone-5-propanoate amidohydrolase (rxn01642_c0), EC 3.5.2.7
   H2O + H+ + 4-Imidazolone-5-propanoate -> N-Formimino-L-glutamate  (cytosol)
   Genes: LH22_RS15580

15. N-Formimino-L-glutamate iminohydrolase (rxn01640_c0), EC 3.5.3.13
   H2O + N-Formimino-L-glutamate <-> NH3 + N-Formyl-L-glutamate  (cytosol)
   Genes: LH22_RS15585

16. Imidazole acetaldehyde:NAD+ oxidoreductase (rxn02853_c0), EC 1.2.1.3
   H2O + NAD + Imidazole acetaldehyde -> NADH + 2 H+ + 4-Imidazoleacetate  (cytosol)
   Genes: LH22_RS14005 and LH22_RS09980 and LH22_RS17115